Model Exported from COBRA Toolbox (VorholtLab/PhyllosphereDynamics): Vitamin B12 metabolism
Organism: an organism or community that the file does not name
7 reactions and 5 genes.

1. Adenosyl cobinamide kinase, EC 2.7.1.156
   Adenosyl cobinamide + ATP → Adenosyl cobinamide phosphate + ADP + H+  (cytosol)
   Genes: WP_062437577.1
   Rhea 15769, 15770; KEGG R05221; MetaNetX MNXR190597

2. GDOCBIK
   Adenosyl cobinamide + GTP ⇌ Adenosyl cobinamide phosphate + GDP + H+  (cytosol)
   Genes: WP_062437577.1
   Rhea 15765, 15766; KEGG R06558; MetaNetX MNXR189187

3. Oxygen Independent coproporphyrinogen-III oxidase, EC 1.3.98.3, 1.3.99.22
   2 S-Adenosyl-L-methionine + Coproporphyrinogen III → 2 CO_2 + 2 5'-Deoxyadenosine + 2 L-Methionine + Protoporphyrinogen IX  (cytosol)
   Genes: WP_062437618.1 or WP_062444104.1
   Rhea 15425, 15426; KEGG R06895; MetaNetX MNXR190830

4. L threonine kinase, EC 2.7.1.177
   ATP + L-Threonine → ADP + H+ + L-Threonine O-3-phosphate  (cytosol)
   Genes: WP_082447399.1
   Rhea 33707, 33708; KEGG R06531; MetaNetX MNXR101251

5. Uroporphyrinogen methyltransferase, EC 2.1.1.107
   2 S-Adenosyl-L-methionine + Uroporphyrinogen III → 2 S-Adenosyl-L-homocysteine + Dihydrosirohydrochlorin + H+  (cytosol)
   Genes: WP_062437506.1
   KEGG R03194; MetaNetX MNXR189904

6. Sirohydrochlorin dehydrogenase (NAD), EC 1.3.1.76
   Dihydrosirohydrochlorin + NAD+ → H+ + NADH + Sirohydrochlorin  (cytosol)
   Genes: WP_062437506.1
   KEGG R03947; MetaNetX MNXR146427

7. Sirohydrochlorin ferrochelatase, EC 4.99.1.4
   Iron (II) + Sirohydrochlorin → 3 H+ + Siroheme  (cytosol)
   Genes: WP_062437506.1
   Rhea 24360, 24361; KEGG R02864; MetaNetX MNXR146433

Genes: WP_062437577.1, WP_062437618.1, WP_062444104.1, WP_082447399.1, WP_062437506.1